One subsystem of EMBL GEMs Fusobacterium necrophorum subsp funduliforme ATCC 51357, a genome-scale metabolic model of Fusobacterium necrophorum subsp funduliforme ATCC 51357: 7 reactions and 6 genes.
The model file names no subsystems; reactions are grouped by the subsystem or pathway that their identifiers have in BiGG, VMH, KEGG or MetaCyc, so a group may be only a fragment of its pathway.

1. Cysteine synthase  Thiosulfate, EC 2.5.1.47, 2.5.1.49, 4.2.99.8
   O-Acetyl-L-serine + Reduced thioredoxin + Thiosulfate ⇌ Acetate + L-Cysteine + H+ + Sulfite + Oxidized thioredoxin  (cytosol)

2. Cysteine Desulfhydrase, EC 4.4.1.8
   L-Cysteine + H2O → Hydrogen sulfide + Ammonium + Pyruvate  (cytosol)
   Genes: WP_005957318.1 or WP_035901249.1

3. Alanyl aminopeptidase (cys-gly), EC 3.4.13.18
   Cys-Gly + H2O → L-Cysteine + Glycine  (cytosol)
   Genes: WP_005956703.1 or WP_005957120.1

4. 3',5'-bisphosphate nucleotidase, EC 3.1.3.7
   H2O + Adenosine 3',5'-bisphosphate → AMP + Phosphate  (cytosol)

5. Sulfate adenyltransferase, EC 2.7.7.4
   ATP + GTP + H2O + Sulfate → Adenosine 5'-phosphosulfate + GDP + Phosphate + Diphosphate  (cytosol)
   Genes: WP_005959409.1

6. Adenylyl-sulfate kinase, EC 2.7.1.25
   Adenosine 5'-phosphosulfate + ATP → ADP + H+ + 3'-Phosphoadenylyl sulfate  (cytosol)

7. O-acetyl-L-serine sulfhydrylase, EC 2.5.1.47
   O-Acetyl-L-serine + Thiosulfate → Acetate + S-Sulfo-L-cysteine  (cytosol)
   Genes: WP_005953128.1

Subsystem: Cysteine Metabolism